pyrimidine deoxyribonucleotides de novo biosynthesis I in an organism or community that the file does not name
Subsystem of B_producta (DriesClose/Validation-PaRMMoSaHN), a genome-scale metabolic model of an organism or community that the file does not name. It holds 50 reactions and 30 genes.

- H2O + ATP => Phosphate + H+ + ADP in the cytosol. ATP phosphohydrolase (protein-secreting) (EC 7.1.2.2, 3.6.3.14), encoded by (OCPOBL_09845 and (OCPOBL_09855 or OCPOBL_16515 or OCPOBL_17580)) or OCPOBL_00865 or OCPOBL_00870 or OCPOBL_01850 or OCPOBL_01920 or OCPOBL_02400 or OCPOBL_02405 or OCPOBL_03790 or OCPOBL_08860 or OCPOBL_08865 or OCPOBL_10140 or OCPOBL_10145 or OCPOBL_10250 or OCPOBL_15060 or OCPOBL_16585 or OCPOBL_17610 or OCPOBL_24365 or OCPOBL_24370 or OCPOBL_25305 or OCPOBL_25310 or OCPOBL_28795.
- H2O + NAD => 2 H+ + AMP + Nicotinamide ribonucleotide in the cytosol. NAD+ phosphohydrolase (EC 3.6.1.23, 3.6.1.9, 3.6.1.19), encoded by OCPOBL_10980.
- ATP + 2'-Deoxy-5-hydroxymethylcytidine-5'-diphosphate <=> ADP + 2'-Deoxy-5-hydroxymethylcytidine-5'-triphosphate in the cytosol. ATP:2'-deoxy-5-hydroxymethylcytidine-5'-diphosphate phosphotransferase (EC 2.7.4.6), encoded by OCPOBL_24870.
- ATP + UDP <=> ADP + UTP in the cytosol. ATP:UDP phosphotransferase (EC 2.7.4.6), encoded by OCPOBL_24870.
- H2O + UTP => Phosphate + H+ + UDP in the cytosol. UTP phosphohydrolase (EC 3.6.1.15), no gene assigned.
- H2O + UTP => PPi + 2 H+ + UMP in the cytosol. Uridine triphosphate pyrophosphohydrolase (EC 3.6.1.23, 3.6.1.9, 3.6.1.19), encoded by OCPOBL_10980.
- H2O + FAD => 2 H+ + AMP + FMN in the cytosol. FAD nucleotidohydrolase (EC 3.6.1.23, 3.6.1.9, 3.6.1.19), encoded by OCPOBL_10980.
- 5-10-Methylenetetrahydrofolate + dUMP + FMNH2 <=> H+ + FMN + Tetrahydrofolate + dTMP in the cytosol. TMDSf (EC 2.1.1.45), encoded by OCPOBL_25655.
- H+ + ATP + dTMP <=> ADP + dTDP in the cytosol. ATP:dTMP phosphotransferase (EC 2.7.4.13, 2.7.4.12), encoded by OCPOBL_08535.
- ATP + dTDP <=> ADP + TTP in the cytosol. ATP:dTDP phosphotransferase (EC 2.7.4.6), encoded by OCPOBL_24870.
- H2O + TTP => Phosphate + H+ + dTDP in the cytosol. NUCLEOSIDE-TRIPHOSPHATASE-RXN (EC 3.6.1.15), no gene assigned.
- H2O + UDP-glucose => 2 H+ + UMP + Glucose-1-phosphate in the cytosol. UDP-glucose glucophosphohydrolase (EC 3.6.1.23, 3.6.1.9, 3.6.1.19), encoded by OCPOBL_10980.
- ATP + GDP <=> ADP + GTP in the cytosol. ATP:GDP phosphotransferase (EC 2.7.4.6), encoded by OCPOBL_24870.
- H2O + GTP => Phosphate + H+ + GDP in the cytosol. GTP phosphohydrolase (vesicle-releasing) (EC 3.6.1.15), no gene assigned.
- H2O + GTP => PPi + 2 H+ + GMP in the cytosol. GTP diphosphohydrolase (diphosphate-forming) (EC 3.6.1.23, 3.6.1.9, 3.6.1.19), encoded by OCPOBL_10980.
- H2O + 3-phosphoadenylylsulfate => 2 H+ + Adenosine 3-5-bisphosphate + Sulfate in the cytosol. 3'-phosphoadenylyl-sulfate sulfohydrolase (EC 3.6.1.23, 3.6.1.9, 3.6.1.19), encoded by OCPOBL_10980.
- H2O + TPP => Phosphate + 2 H+ + Thiamine phosphate in the cytosol. Thiamin diphosphate phosphohydrolase (EC 3.6.1.15), no gene assigned.
- H2O + XTP => PPi + 2 H+ + XMP in the cytosol. XTP pyrophosphohydrolase (EC 3.6.1.23, 3.6.1.9, 3.6.1.19), encoded by OCPOBL_10980.
- H2O + Deamido-NAD => 2 H+ + AMP + Nicotinate ribonucleotide in the cytosol. Deamino-NAD+ nucleotidohydrolase (EC 3.6.1.23, 3.6.1.9, 3.6.1.19), encoded by OCPOBL_10980.
- H2O + Dephospho-CoA => 2 H+ + AMP + Phosphopantetheine in the cytosol. Dephospho-CoA nucleotidohydrolase (EC 3.6.1.23, 3.6.1.9, 3.6.1.19), encoded by OCPOBL_10980.
- H2O + Dinucleotide => 2 Mononucleotide in the cytosol. Dinucleotide nucleotidohydrolase (EC 3.6.1.23, 3.6.1.9, 3.6.1.19), encoded by OCPOBL_10980.
- H2O + XTP => Phosphate + H+ + XDP in the cytosol. nucleoside-triphosphatase (XTP) (EC 3.6.1.15), no gene assigned.
- H2O + 6-Thioinosine-5'-triphosphate => PPi + H+ + 6-Thioinosine 5'-monophosphate in the cytosol. inosine triphosphate pyrophosphatase (EC 3.6.1.23, 3.6.1.9, 3.6.1.19), encoded by OCPOBL_10980.
- ATP + NDP <=> ADP + NTP in the cytosol. ATP:nucleoside-diphosphate phosphotransferase (EC 2.7.4.6), encoded by OCPOBL_24870.
- H2O + NTP => Phosphate + H+ + NDP in the cytosol. NTP phosphohydrolase (EC 3.6.1.15), no gene assigned.
- H2O + CTP => Phosphate + H+ + CDP in the cytosol. CTP phosphohydrolase (EC 3.6.1.15), no gene assigned.
- ATP + CDP <=> ADP + CTP in the cytosol. ATP:CDP phosphotransferase (EC 2.7.4.6), encoded by OCPOBL_24870.
- CDP + trdrd => H2O + dCDP + trdox in the cytosol. 2'-Deoxycytidine diphosphate:oxidized-thioredoxin 2'-oxidoreductase (EC 1.17.4.1), encoded by OCPOBL_02510 and OCPOBL_02515.
- ATP + dCDP <=> ADP + dCTP in the cytosol. ATP:dCDP phosphotransferase (EC 2.7.4.6), encoded by OCPOBL_24870.
- H2O + dCTP => Phosphate + H+ + dCDP in the cytosol. nucleoside triphosphate phosphohydrolase (EC 3.6.1.15), no gene assigned.
- H2O + trdox + 2'-Deoxyribonucleoside diphosphate <=> trdrd + Ribonucleoside diphosphate in the cytosol. 2'-Deoxyribonucleoside diphosphate:oxidized-thioredoxin 2'-oxidoreductase (EC 1.17.4.1), encoded by OCPOBL_02510 and OCPOBL_02515.
- ADP + trdrd => H2O + dADP + trdox in the cytosol. 2'-Deoxyadenosine 5'-diphosphate:oxidized-thioredoxin 2'-oxidoreductase (EC 1.17.4.1), encoded by OCPOBL_02510 and OCPOBL_02515.
- ATP + dADP <=> ADP + dATP in the cytosol. ATP:dADP phosphotransferase (EC 2.7.4.6), encoded by OCPOBL_24870.
- H2O + dATP => Phosphate + H+ + dADP in the cytosol. nucleoside triphosphate phosphohydrolase (EC 3.6.1.15), no gene assigned.
- GDP + trdrd => H2O + dGDP + trdox in the cytosol. 2'-Deoxyguanosine 5'-diphosphate:oxidized-thioredoxin 2'-oxidoreductase (EC 1.17.4.1), encoded by OCPOBL_02510 and OCPOBL_02515.
- ATP + dGDP <=> ADP + dGTP in the cytosol. ATP:dGDP phosphotransferase (EC 2.7.4.6), encoded by OCPOBL_24870.
- H2O + dGTP => PPi + 2 H+ + dGMP in the cytosol. 2'-Deoxyguanosine 5'-triphosphate diphosphohydrolase (EC 3.6.1.23, 3.6.1.9, 3.6.1.19), encoded by OCPOBL_10980.
- H2O + dGTP => Phosphate + H+ + dGDP in the cytosol. nucleoside triphosphate phosphohydrolase (EC 3.6.1.15), no gene assigned.
- UDP + trdrd => H2O + dUDP + trdox in the cytosol. 2'-Deoxyuridine 5'-diphosphate:oxidized-thioredoxin 2'-oxidoreductase (EC 1.17.4.1), encoded by OCPOBL_02510 and OCPOBL_02515.
- H+ + ATP + dUMP <=> ADP + dUDP in the cytosol. ATP:dUMP phosphotransferase (EC 2.7.4.12, 2.7.4.13, 2.7.4.9), no gene assigned.
- ATP + dUDP <=> ADP + dUTP in the cytosol. ATP:dUDP phosphotransferase (EC 2.7.4.6), encoded by OCPOBL_24870.
- H2O + dUTP => PPi + 2 H+ + dUMP in the cytosol. dUTP nucleotidohydrolase (EC 3.6.1.23, 3.6.1.9, 3.6.1.19), encoded by OCPOBL_10980.
- 5-10-Methylenetetrahydrofolate + dUMP => Dihydrofolate + dTMP in the cytosol. 5,10-Methylenetetrahydrofolate:dUMP C-methyltransferase (EC 2.1.1.45), encoded by OCPOBL_25655.
- H2O + dUTP => Phosphate + H+ + dUDP in the cytosol. dUTP nucleotidohydrolase (EC 3.6.1.15), no gene assigned.
- H2O + ITP => Phosphate + H+ + IDP in the cytosol. ITP phosphohydrolase (EC 3.6.1.15), no gene assigned.
- ATP + IDP <=> ADP + ITP in the cytosol. ATP:IDP phosphotransferase (EC 2.7.4.6), encoded by OCPOBL_24870.
- H2O + ITP => PPi + 2 H+ + IMP in the cytosol. Inosine 5'-triphosphate pyrophosphohydrolase (EC 3.6.1.23, 3.6.1.9, 3.6.1.19), encoded by OCPOBL_10980.
- ATP + dIDP <=> ADP + dITP in the cytosol. ATP:dIDP phosphotransferase (EC 2.7.4.6), encoded by OCPOBL_24870.
- H2O + dITP => PPi + 2 H+ + dIMP in the cytosol. 2'-Deoxyinosine-5'-triphosphate pyrophosphohydrolase (EC 3.6.1.23, 3.6.1.9, 3.6.1.19), encoded by OCPOBL_10980.
- H2O + dITP => Phosphate + H+ + dIDP in the cytosol. nucleoside-triphosphatase (dITP) (EC 3.6.1.15), no gene assigned.